SRR9205538.asm1 (Gibbons-Lab/2021_microbiome_course_data): Cell Wall/Membrane/Envelope Metabolism
Organism: an organism or community that the file does not name
3 reactions and 3 genes.
The model file names no subsystems; reactions are grouped by the subsystem or pathway that their identifiers have in BiGG, VMH, KEGG or MetaCyc, so a group may be only a fragment of its pathway.

- H2O + 1D-myo-Inositol 1-phosphate → Myo-Inositol + Phosphate in the cytosol. Myo-inositol 1-phosphatase, encoded by k141_12_34.
- Phosphoenolpyruvate + UDP-N-acetyl-D-glucosamine → Phosphate + UDP-N-acetyl-3-O-(1-carboxyvinyl)-D-glucosamine in the cytosol. UDP-N-acetylglucosamine 1-carboxyvinyltransferase, encoded by k141_57_99.
- Undecaprenyl-diphospho-N-acetylmuramoyl-L-alanyl-gamma-D-glutamyl-L-lysyl-D-alanyl-D-alanine + UDP-N-acetyl-D-glucosamine ⇌ Undecaprenyl-diphospho-N-acetylmuramoyl-(N-acetylglucosamine)-L-alanyl-gamma-D-glutamyl-L-lysyl-D-alanyl-D-alanine + UDP + H+ in the cytosol. UDP-N-acetylglucosamine-N-acetylmuramyl-(pentapeptide)pyrophosphoryl-undecaprenol N-acetylglucosamine transferase, encoded by k141_60_278.

Genes: k141_12_34, k141_57_99, k141_60_278